SRR22360819_bin.4 (ParkinsonLab/Chicken_microbiome): gluconeogenesis I
Organism: an organism or community that the file does not name
13 reactions and 7 genes.

- NAD + L-Malate => CO2 + Pyruvate + NADH in the cytosol. (S)-malate:NAD+ oxidoreductase (decarboxylating) (EC 1.1.1.38), encoded by k141_83087_3253_2072 or k141_9931_5903_4734.
- L-Malate + NADP => CO2 + Pyruvate + NADPH in the cytosol. (S)-Malate:NADP+ oxidoreductase(oxaloacetate-decarboxylating) (EC 1.1.1.40), encoded by k141_83087_3235_2069 or k141_9931_5903_4734.
- H+ + Oxaloacetate => CO2 + Pyruvate in the cytosol. oxaloacetate carboxy-lyase (pyruvate-forming) (EC 1.1.1.40), encoded by k141_83087_3235_2069 or k141_9931_5903_4734.
- D-glucose-6-phosphate <=> D-fructose-6-phosphate in the cytosol. D-glucose-6-phosphate aldose-ketose-isomerase (EC 5.3.1.9), encoded by k141_130076_9891_8764.
- beta-D-Glucose 6-phosphate <=> D-fructose-6-phosphate in the cytosol. beta-D-Glucose 6-phosphate ketol-isomerase (EC 5.3.1.9), encoded by k141_130076_9891_8764.
- D-fructose-1,6-bisphosphate <=> Glycerone-phosphate + Glyceraldehyde3-phosphate in the cytosol. D-fructose-1,6-bisphosphate D-glyceraldehyde-3-phosphate-lyase (glycerone-phosphate-forming) (EC 4.1.2.13, 4.1.2.7), encoded by k141_36359_5958_6818.
- Sedoheptulose 1,7-bisphosphate <=> Glycerone-phosphate + D-Erythrose4-phosphate in the cytosol. Sedoheptulose 1,7-bisphosphate D-glyceraldehyde-3-phosphate-lyase (EC 4.1.2.13, 4.1.2.7), encoded by k141_36359_5958_6818.
- D-fructose-1-phosphate <=> Glycerone-phosphate + D-Glyceraldehyde in the cytosol. D-Fructose 1-phosphate D-glyceraldehyde-3-phosphate-lyase (EC 4.1.2.13, 4.1.2.7), encoded by k141_36359_5958_6818.
- 1,6-di-O-phosphonato-beta-D-fructofuranose <=> Glycerone-phosphate + Glyceraldehyde3-phosphate in the cytosol. beta-D-fructose-1,6-bisphosphate D-glyceraldehyde-3-phosphate-lyase (glycerone-phosphate-forming) (EC 4.1.2.13, 4.1.2.7), encoded by k141_36359_5958_6818.
- NAD + Phosphate + Glyceraldehyde3-phosphate <=> H+ + NADH + 1,3-Bisphospho-D-glycerate in the cytosol. D-Glyceraldehyde-3-phosphate:NAD+ oxidoreductase(phosphorylating) (EC 1.2.1.12), encoded by k141_36359_7051_8049.
- 2-Phospho-D-glycerate <=> 3-Phosphoglycerate in the cytosol. 2-Phospho-D-glycerate 2,3-phosphomutase (EC 5.4.2.12), encoded by k141_35766_9119_7911.
- D-glucose-6-phosphate <=> beta-D-Glucose 6-phosphate in the cytosol. alpha-D-Glucose 6-phosphate ketol-isomerase (EC 5.3.1.9), encoded by k141_130076_9891_8764.
- 6-O-phosphonato-alpha-D-glucopyranose <=> 6-O-phosphonato-beta-D-fructofuranose in the cytosol. alpha-D-Glucose 6-phosphate ketol-isomerase (EC 5.3.1.9), encoded by k141_130076_9891_8764.

Genes: k141_83087_3253_2072, k141_9931_5903_4734, k141_83087_3235_2069, k141_130076_9891_8764, k141_36359_7051_8049, k141_36359_5958_6818, k141_35766_9119_7911